Path2Models BMID000000140787: Vitamin B6 metabolism
Organism: Dyadobacter fermentans (strain ATCC 700827 / DSM 18053 / NS114)
15 reactions and 14 genes.
The model assigns no subsystems; reactions are grouped by the KEGG pathway of their KEGG reaction, so a group may be only a fragment of its pathway. Arrows are two-way because the pipeline did not curate directions.

1. Pyridoxamine-5'-phosphate:oxygen oxidoreductase (deaminating), EC 1.4.3.5
   H2O + pyridoxamine 5'-phosphate(1-) + dioxygen <-> NH4(+) + pyridoxal 5'-phosphate + hydrogen peroxide  (intracellular)
   Genes: Dfer_0555 or MetaCyc_GI24_1194_MONOMER or MetaCyc_GI24_1920_MONOMER or MetaCyc_GI24_4874_MONOMER or MetaCyc_GI24_558_MONOMER

2. Pyridoxamine:oxygen oxidoreductase (deaminating), EC 1.4.3.5
   H2O + dioxygen + pyridoxaminium(1+) <-> NH4(+) + hydrogen peroxide + pyridoxal  (intracellular)
   Genes: Dfer_0555

3. Pyridoxine:oxygen oxidoreductase (deaminating), EC 1.1.3.12, 1.4.3.5
   dioxygen + pyridoxine <-> hydrogen peroxide + pyridoxal  (intracellular)
   Genes: Dfer_0555

4. Pyridoxine:NADP+ 4-oxidoreductase, EC 1.1.1.65
   H(+) + pyridoxal + NADPH <-> pyridoxine + NADP(+)  (intracellular)
   Genes: Dfer_0555

5. ATP:pyridoxine 5'-phosphotransferase, EC 2.7.1.-, 2.7.1.35
   H(+) + pyridoxine 5'-phosphate(2-) + ADP <-> ATP + pyridoxine  (intracellular)

6. ATP:pyridoxal 5'-phosphotransferase, EC 2.7.1.35
   H(+) + pyridoxal 5'-phosphate + ADP <-> ATP + pyridoxal  (intracellular)

7. Pyridoxine 5-phosphate:oxygen oxidoreductase, EC 1.4.3.5
   dioxygen + pyridoxine 5'-phosphate(2-) <-> pyridoxal 5'-phosphate + hydrogen peroxide  (intracellular)
   Genes: Dfer_0555 or MetaCyc_GI24_558_MONOMER

8. pyridoxine 5'-phosphate synthase, EC 2.6.99.2
   H(+) + 2 H2O + pyridoxine 5'-phosphate(2-) + phosphate <-> 3-ammonio-2-oxopropyl phosphate(1-) + 1-deoxy-D-xylulose 5-phosphate(2-)  (intracellular)
   Genes: Dfer_4728 or MetaCyc_GI24_4770_MONOMER

9. R07406, EC 1.1.1.262
   2 H(+) + (2S)-2-amino-3-oxo-4-(phosphonatooxy)butanoate <-> 3-ammonio-2-oxopropyl phosphate(1-) + CO(2)  (intracellular)

10. ATP:pyridoxal 5'-phosphotransferase, EC 2.7.1.35
   H(+) + pyridoxamine 5'-phosphate(1-) + ADP <-> ATP + pyridoxaminium(1+)  (intracellular)

11. O-Phospho-4-hydroxy-L-threonine phospho-lyase (adding water), EC 4.2.3.1
   H2O + 4-(phosphonooxy)-L-threonine <-> 4-hydroxy-L-threonine + phosphate  (intracellular)
   Genes: Dfer_3806

12. NAD-dependent threonine 4-phosphate dehydrogenase, EC 1.1.1.262
   2 H(+) + NADH(2-) + (2S)-2-amino-3-oxo-4-(phosphonatooxy)butanoate <-> 4-(phosphonooxy)-L-threonine + NAD(+)  (intracellular)
   Genes: Dfer_0418 or MetaCyc_GI24_419_MONOMER

13. 4-phospho-D-erythronate:NAD+ 2-oxidoreductase, EC 1.1.1.290
   H(+) + NADH(2-) + (R)-3-hydroxy-2-oxo-4-(phosphonatoooxy)butanoate <-> 4-O-phosphonato-D-erythronate(3-) + NAD(+)  (intracellular)

14. D-erythrose 4-phosphate:NAD+ oxidoreductase, EC 1.2.1.72
   H2O + D-erythrose 4-phosphate(2-) + NAD(+) <-> 2 H(+) + NADH(2-) + 4-O-phosphonato-D-erythronate(3-)  (intracellular)
   Genes: MetaCyc_GI24_1051_MONOMER

15. O-Phospho-4-hydroxy-L-threonine:2-oxoglutarate aminotransferase, EC 2.6.1.52
   2-oxoglutarate + 4-(phosphonooxy)-L-threonine <-> (R)-3-hydroxy-2-oxo-4-(phosphonatoooxy)butanoate + L-glutamate  (intracellular)
   Genes: Dfer_4691 or Dfer_5113 or MetaCyc_GI24_4733_MONOMER

Genes: Dfer_0555, MetaCyc_GI24_1194_MONOMER, MetaCyc_GI24_1920_MONOMER, MetaCyc_GI24_4874_MONOMER, MetaCyc_GI24_558_MONOMER, Dfer_3806, Dfer_0418, MetaCyc_GI24_419_MONOMER, Dfer_4691, Dfer_5113, MetaCyc_GI24_4733_MONOMER, Dfer_4728, MetaCyc_GI24_4770_MONOMER, MetaCyc_GI24_1051_MONOMER